A KEGG organism pathway
Organism: Klebsiella pneumoniae 34618 (Prokaryotes > Bacteria > Enterobacteria > Klebsiella)
Derived from the reference map by orthology, which does not show that the pathway is active here.

[Reaction sequence 1 (genes listed for only part of it)]
(1) L-Glutamate => 4-Aminobutanoate. Reaction R00261. No gene is listed for this step.
(2) 4-Aminobutanoate <=> Succinate semialdehyde. 4-Aminobutanoate + 2-Oxoglutarate <=> Succinate semialdehyde + L-Glutamate (R01648, EC 2.6.1.19). Catalysed by 4-aminobutyrate aminotransferase: LI86_01480; 4-aminobutyrate aminotransferase / (S)-3-amino-2-methylpropionate transaminase / 5-aminovalerate transaminase: LI86_21405.
(3) Succinate semialdehyde => Succinate. Succinate semialdehyde + NAD+ + H2O <=> Succinate + NADH + H+ (R00713, EC 1.2.1.16, 1.2.1.24). Catalysed by succinate-semialdehyde dehydrogenase / glutarate-semialdehyde dehydrogenase: LI86_23250, gabD (LI86_17015), gabD (LI86_21400); succinate-semialdehyde dehydrogenase: LI86_13335. Alternatively: Succinate semialdehyde + NADP+ + H2O <=> Succinate + NADPH + H+ (R00714, EC 1.2.1.16, 1.2.1.79). Catalysed by succinate-semialdehyde dehydrogenase / glutarate-semialdehyde dehydrogenase: LI86_23250, gabD; succinate-semialdehyde dehydrogenase: LI86_13335.

[Further reactions]
L-Glutamate <=> Ammonia + 2-Oxoglutarate. L-Glutamate + NAD+ + H2O <=> 2-Oxoglutarate + Ammonia + NADH + H+ (R00243, EC 1.4.1.3). Catalysed by glutamate dehydrogenase (NAD(P)+): LI86_14165.
L-Glutamate <=> Ammonia + 2-Oxoglutarate. L-Glutamate + NADP+ + H2O <=> 2-Oxoglutarate + Ammonia + NADPH + H+ (R00248, EC 1.4.1.13, 1.4.1.3, 1.4.1.4). Catalysed by glutamate dehydrogenase (NAD(P)+): LI86_14165; glutamate dehydrogenase (NADP+): LI86_15970; glutamate synthase (NADPH) large chain: gltB (LI86_02595); glutamate synthase (NADPH) small chain: LI86_02590.
L-Glutamine + 2-Oxoglutarate => L-Glutamate. 2 L-Glutamate + NADP+ <=> L-Glutamine + 2-Oxoglutarate + NADPH + H+ (R00114, EC 1.4.1.13). Catalysed by glutamate synthase (NADPH) large chain: gltB; glutamate synthase (NADPH) small chain: LI86_02590.
L-Glutamate => L-Glutamine. ATP + L-Glutamate + Ammonia <=> ADP + Orthophosphate + L-Glutamine (R00253, EC 6.3.1.2). Catalysed by glutamine synthetase: glnA (LI86_26415).
L-Glutamine => Ammonia + L-Glutamate. L-Glutamine + H2O <=> L-Glutamate + Ammonia (R00256, EC 3.5.1.2, 6.3.5.5). Catalysed by glutaminase: LI86_13330; carbamoyl-phosphate synthase large subunit: carB (LI86_22555); carbamoyl-phosphate synthase small subunit: LI86_22560.
L-Glutamine => Carbamoyl phosphate. 2 ATP + L-Glutamine + HCO3- + H2O <=> 2 ADP + Orthophosphate + L-Glutamate + Carbamoyl phosphate (R00575, EC 6.3.5.5). Catalysed by carbamoyl-phosphate synthase large subunit: carB; carbamoyl-phosphate synthase small subunit: LI86_22560.
2-Oxoglutaramate => 2-Oxoglutarate. 2-Oxoglutaramate + H2O <=> 2-Oxoglutarate + Ammonia (R00269, EC 3.5.1.3). Catalysed by omega-amidase: LI86_21515.
L-Glutamine => D-Glucosamine 6-phosphate. L-Glutamine + D-Fructose 6-phosphate <=> L-Glutamate + D-Glucosamine 6-phosphate (R00768, EC 2.6.1.16). Catalysed by glutamine---fructose-6-phosphate transaminase (isomerizing): LI86_26645.
L-Glutamine => 5-Phosphoribosylamine. 5-Phosphoribosylamine + Diphosphate + L-Glutamate <=> L-Glutamine + 5-Phospho-alpha-D-ribose 1-diphosphate + H2O (R01072, EC 2.4.2.14). Catalysed by amidophosphoribosyltransferase: LI86_07555.
(S)-1-Pyrroline-5-carboxylate <=> L-Glutamate. (S)-1-Pyrroline-5-carboxylate + NAD+ + 2 H2O <=> L-Glutamate + NADH + H+ (R00707, EC 1.2.1.88). Catalysed by RHH-type transcriptional regulator, proline utilization regulon repressor / proline dehydrogenase / delta 1-pyrroline-5-carboxylate dehydrogenase: putA (LI86_16865).
(S)-1-Pyrroline-5-carboxylate <=> L-Glutamate. (S)-1-Pyrroline-5-carboxylate + NADP+ + 2 H2O <=> L-Glutamate + NADPH + H+ (R00708, EC 1.2.1.88). Catalysed by RHH-type transcriptional regulator, proline utilization regulon repressor / proline dehydrogenase / delta 1-pyrroline-5-carboxylate dehydrogenase: putA.
L-Alanine <=> Pyruvate. L-Alanine + 2-Oxoglutarate <=> Pyruvate + L-Glutamate (R00258, EC 2.6.1.2). Catalysed by alanine-synthesizing transaminase: LI86_07670.
2-Oxosuccinamate => Oxaloacetate. 2-Oxosuccinamate + H2O <=> Oxaloacetate + Ammonia (R00348, EC 3.5.1.3). Catalysed by omega-amidase: LI86_21515.
L-Aspartate <=> Oxaloacetate. L-Aspartate + 2-Oxoglutarate <=> Oxaloacetate + L-Glutamate (R00355, EC 2.6.1.1). Catalysed by aspartate aminotransferase: LI86_17260.
L-Aspartate => Oxaloacetate. L-Aspartate + H2O + Oxygen <=> Oxaloacetate + Ammonia + Hydrogen peroxide (R00357, EC 1.4.3.16). Catalysed by L-aspartate oxidase: LI86_06540.
L-Aspartate => L-Asparagine. ATP + L-Aspartate + Ammonia <=> AMP + Diphosphate + L-Asparagine (R00483, EC 6.3.1.1). Catalysed by aspartate--ammonia ligase: LI86_26555.
L-Asparagine => L-Aspartate. L-Asparagine + H2O <=> L-Aspartate + Ammonia (R00485, EC 3.5.1.1). Catalysed by L-asparaginase: ansA (LI86_16015), LI86_16260; L-asparaginase / beta-aspartyl-peptidase: LI86_17760.
L-Aspartate => Fumarate. L-Aspartate <=> Fumarate + Ammonia (R00490, EC 4.3.1.1). Catalysed by aspartate ammonia-lyase: aspA (LI86_24530).
L-Aspartate <=> L-Asparagine. ATP + L-Aspartate + L-Glutamine + H2O <=> AMP + Diphosphate + L-Asparagine + L-Glutamate (R00578, EC 6.3.5.4). Catalysed by asparagine synthase (glutamine-hydrolysing): asnB (LI86_18615).
L-Aspartate => N6-(1,2-Dicarboxyethyl)-AMP. GTP + IMP + L-Aspartate <=> GDP + Orthophosphate + N6-(1,2-Dicarboxyethyl)-AMP (R01135, EC 6.3.4.4). Catalysed by adenylosuccinate synthase: LI86_24260.
N6-(1,2-Dicarboxyethyl)-AMP => Fumarate. N6-(1,2-Dicarboxyethyl)-AMP <=> Fumarate + AMP (R01083, EC 4.3.2.2). Catalysed by adenylosuccinate lyase: LI86_16400.
L-Aspartate => N-Carbamoyl-L-aspartate. Carbamoyl phosphate + L-Aspartate <=> Orthophosphate + N-Carbamoyl-L-aspartate (R01397, EC 2.1.3.2). Catalysed by aspartate carbamoyltransferase catalytic subunit: LI86_23850; aspartate carbamoyltransferase regulatory subunit: LI86_23855.
L-Aspartate => N-(L-Arginino)succinate. ATP + L-Citrulline + L-Aspartate <=> AMP + Diphosphate + N-(L-Arginino)succinate (R01954, EC 6.3.4.5). Catalysed by argininosuccinate synthase: LI86_02820.
N-(L-Arginino)succinate => Fumarate. N-(L-Arginino)succinate <=> Fumarate + L-Arginine (R01086, EC 4.3.2.1). Catalysed by argininosuccinate lyase: LI86_26040.

This pathway is Alanine, aspartate and glutamate metabolism - Klebsiella pneumoniae 34618.
KEGG pathway kpnu00250
Class: Metabolism > Amino acid metabolism
